L-arginine degradation V (arginine deiminase pathway) in an organism or community that the file does not name
Subsystem of genome3 (anttonalberdi/metadeep), a genome-scale metabolic model of an organism or community that the file does not name. It holds 4 reactions and 3 genes.
The model file names no subsystems; reactions are grouped by the subsystem or pathway that their identifiers have in BiGG, VMH, KEGG or MetaCyc, so a group may be only a fragment of its pathway.

- L-arginine + H2O => L-citrulline + ammonium in the cytosol. arginine deiminase, encoded by NODE_230_length_48655_cov_12.911667_9.
- L-ornithine + carbamoyl phosphate <=> H+ + L-citrulline + phosphate in the cytosol. ornithine carbamoyltransferase, encoded by (NODE_230_length_48655_cov_12.911667_10) or (NODE_997_length_22053_cov_12.542277_10).
- carbamate + ATP <=> carbamoyl phosphate + ADP in the cytosol. ATP:carbamate phosphotransferase, no gene assigned.
- carbamate + 2 H+ => CO2 + ammonium in the cytosol. cyanase, no gene assigned.

Genes: NODE_230_length_48655_cov_12.911667_9, NODE_230_length_48655_cov_12.911667_10, NODE_997_length_22053_cov_12.542277_10